One subsystem of 213.62 (emmamglass/PATHGENN), a genome-scale metabolic model of Helicobacter cinaedi: 20 reactions and 25 genes.
The model file names no subsystems; reactions are grouped by the subsystem or pathway that their identifiers have in BiGG, VMH, KEGG or MetaCyc, so a group may be only a fragment of its pathway.
Identifiers like ptt:VY86_07615 are KEGG genes, often of other species, which seem to stand in for this genome's matching genes.

- NeuNGc + CTP => CMP-NeuNGc + PPi + H+ in the cytosol. Ctp:N-Glycoloylneuraminate Cytidylyltransferase (EC 2.7.7.43), encoded by ptt:VY86_07615.
- D-Glucosamine phosphate <=> D-Glucosamine1-phosphate in the cytosol. Phosphoglucosamine Mutase (EC 5.4.2.10), encoded by hcp:HCN_0901.
- Acetyl-CoA + D-Glucosamine1-phosphate => CoA + H+ + N-Acetyl-D-glucosamine1-phosphate in the cytosol. Glucosamine-1-Phosphate N-Acetyltransferase (EC 2.3.1.157), encoded by hcb:HCBAA847_0156.
- N-Acetyl-D-glucosamine1-phosphate + UTP <=> PPi + UDP-N-acetylglucosamine in the cytosol. Udp-N-Acetylglucosamine Diphosphorylase (EC 2.7.7.23), encoded by hcb:HCBAA847_0156.
- UDP-N-acetylglucosamine => UDP-2-acetamido-2,6-dideoxy-beta-L-arabino-4-hexulose + H2O in the cytosol. Udp-N-Acetylglucosamine Hydro-Lyase (Inverting; Udp-2-Acetamido-2,6-Dideoxy-Beta-L-Arabino-Hexos-4-Ulose-Forming) (EC 4.2.1.115), encoded by hcp:HCN_1966.
- UDP-2-acetamido-4-amino-2,4,6-trideoxy-beta-L-altrose + 2-Oxoglutarate <=> UDP-2-acetamido-2,6-dideoxy-beta-L-arabino-4-hexulose + L-Glutamate in the cytosol. Udp-4-Amino-4,6-Dideoxy-N-Acetyl-Beta-L-Altrosamine:2-Oxoglutarate Aminotransferase (EC 2.6.1.92), encoded by mcub:MCBB_1288 or cni:Calni_0710 or hcb:HCBAA847_1760.
- UDP-L-Ara4O + L-Glutamate <=> UDP-L-Ara4N + 2-Oxoglutarate in the cytosol. rxn07474 (EC 2.6.1.87, 2.6.1.92), encoded by geo:Geob_1552.
- UDP-N-acetylglucosamine + Phosphoenolpyruvate => UDP-N-acetylglucosamine enolpyruvate + Phosphate in the cytosol. Phosphoenolpyruvate:Udp-N-Acetyl-D-Glucosamine 1-Carboxyvinyl-Transferase (EC 2.5.1.7), encoded by hcp:HCN_0401.
- NADP + UDP-MurNAc <=> NADPH + H+ + UDP-N-acetylglucosamine enolpyruvate in the cytosol. UDP-N-acetylmuramate:NADP+ oxidoreductase (EC 1.1.1.158, 1.3.1.98), encoded by hcp:HCN_0665.
- UDP-MurNAc + NAD <=> NADH + H+ + UDP-N-acetylglucosamine enolpyruvate in the cytosol. UDP-N-acetylmuramate:NADP+ oxidoreductase (EC 1.1.1.158, 1.3.1.98), encoded by hcp:HCN_0665.
- UDP-N-acetylglucosamine <=> UDP-N-acetyl-D-mannosamine in the cytosol. UDP-N-acetyl-D-glucosamine 2-epimerase (EC 5.1.3.14), encoded by tped:TPE_0195 or vsa:VSAL_I0253 or mgm:Mmc1_0561.
- UDP-N-acetyl-D-galactosamine + H2O + 2 NAD <=> UDP-N-acetyl-D-galactosaminuronic acid + 2 NADH + 3 H+ in the cytosol. rxn04703 (EC 1.1.1.-), encoded by hcp:HCN_0854.
- N-Acetyl-D-mannosamine + H2O + Phosphoenolpyruvate => Phosphate + 5-acetamido-3,5-dideoxy-D-glycero-beta-D-galacto-non-2-ulopyranosonate in the cytosol. phosphoenolpyruvate:N-acetyl-D-mannosamine C-(1-carboxyvinyl)transferase (phosphate-hydrolysing, 2-carboxy-2-oxoethyl-forming) (EC 2.5.1.56), encoded by srq:SR187_6425 or sbz:A464_2222.
- 5-acetamido-3,5-dideoxy-D-glycero-beta-D-galacto-non-2-ulopyranosonate + CTP => PPi + CMP-N-acetylneuraminate + H+ in the cytosol. CTP:N-acetylneuraminate cytidylyltransferase (EC 2.7.7.43), encoded by ptt:VY86_07615.
- N-Acetylmannosamine 6-phosphate + H2O + Phosphoenolpyruvate => N-Acetylneuraminate 9-phosphate + Phosphate in the cytosol. Phosphoenolpyruvate:N-Acetyl-D-Mannosamine-6-Phosphate C-(1-Carboxyvinyl)Transferase (Phosphate-Hydrolysing, 2-Carboxy-2-Oxoethyl-Forming) (EC 2.5.1.56, 2.5.1.57), encoded by srq:SR187_6425 or sbz:A464_2222.
- Acetyl-CoA + UDP-2-acetamido-4-amino-2,4,6-trideoxy-beta-L-altrose => UDP-2,4-bis(acetamido)-2,4,6-trideoxy-beta-L-altropyranose + CoA + H+ in the cytosol. acetyl-CoA:UDP-4-amino-4,6-dideoxy-N-acetyl-beta-L-altrosamine 4-N-acetyltransferase (EC 2.3.1.-, 2.3.1.202), encoded by hcp:HCN_1784.
- 2,4-Bis(acetamido)-2,4,6-trideoxy-beta-L-altropyranose + H2O + Phosphoenolpyruvate => 5,7-Bis(acetylamino)-3,5,7,9-tetradeoxy-L-glycero-alpha-L-manno-2-nonulopyranosonic acid + Phosphate in the cytosol. phosphoenolpyruvate:2,4-bis(acetylamino)-2,4,6-trideoxy-beta-L-altropyranose transferase (phosphate-hydrolysing, 2,7-acetylamino-transfering, 2-carboxy-2-oxoethyl-forming) (EC 2.5.1.97), encoded by hcp:HCN_1783.
- 5,7-Bis(acetylamino)-3,5,7,9-tetradeoxy-L-glycero-alpha-L-manno-2-nonulopyranosonic acid + CTP => CMP-5,7-diacetamido-3,5,7,9-tetradeoxy-L-glycero-alpha-L-manno-non-2-ulopyranosonate + PPi + H+ in the cytosol. CTP:pseudaminate cytidylyltransferase (EC 2.7.7.81), encoded by parc:CI960_11580 or ebf:D782_1587 or cux:CUP3940_0288 or hcb:HCBAA847_2061.
- UDP-L-Ara4FN + H+ + Undecaprenylphosphate <=> Undecaprenyl phosphate alpha-L-Ara4FN + UDP in the cytosol. Udp-4-Deoxy-4-Formamido-L-Arabinose:Undecaprenyl-Phosphate 4-Deoxy-4-Formamido-L-Arabinosyltransferase (EC 2.4.2.-, 2.7.8.30), encoded by rvi:RVIR1_03430 or bma:BMA1391.
- Chitobiose + H2O <=> 2 N-Acetyl-beta-D-glucosamine in the cytosol. chitobiose N-acetylglucosaminohydrolase (EC 3.2.1.52), encoded by pth:PTH_2281.

Subsystem: Amino sugar and nucleotide sugar metabolism